EMBL GEMs Kytococcus sedentarius DSM 20547: Tyrosine metabolism
Organism: Kytococcus sedentarius DSM 20547
6 reactions and 4 genes.
The model file names no subsystems; reactions are grouped by the subsystem or pathway that their identifiers have in BiGG, VMH, KEGG or MetaCyc, so a group may be only a fragment of its pathway.

reaction | equation | compartment | EC | gene rule | PMID
4 Hydroxyphenylpyruvateoxygen oxidoreductase | 3-(4-Hydroxyphenyl)pyruvate + O2 -> CO2 + Homogentisate | cytosol | 1.13.11.27 | WP_041291284.1 | -
Homogentisateoxygen 1 2 oxidoreductase  decyclizing | O2 + Homogentisate -> H+ + 4 Maleylacetoacetate | cytosol | 1.13.11.5 | WP_015779054.1 | -
Maleylacetoacetate isomerase | 4 Maleylacetoacetate -> 4 Fumarylacetoacetate | cytosol | 5.2.1.2 | - | -
Fumarylacetoacetase | H2O + 4 Fumarylacetoacetate -> Acetoacetate + Fumarate + H+ | cytosol | 3.7.1.2 | WP_015779052.1 | -
4 carboxy 2 hydroxymuconate 6 semialdehyde dehydrogenase | H2O + NAD+ + 2-Hydroxy-5-carboxymethylmuconate-Semialdehyde -> 2 H+ + NADH + 5-Carboxymethyl-2-hydroxymuconate | cytosol | 1.2.1.60 | - | -
2-hydroxyhepta-2,4-diene-1,7-dioate isomerase | 2-Hydroxyhepta-2-4-dienedioate <-> 2-Oxohept-3-ene-1,7-dioate | cytosol | - | WP_015778982.1 | -